Cardiolipin Biosynthesis CL(18:4(6Z,9Z,12Z,15Z)/16:0/14:0/16:0) (SMP0659581)

Organism: Rattus norvegicus
Category: Metabolite Pathway / Metabolic
Propagated by homology from SMP0219048

Description:
Cardiolipin (CL) is an important component of the inner mitochondrial membrane where it constitutes about 20% of the total lipid composition. It is essential for the optimal function of numerous enzymes that are involved in mitochondrial energy metabolism (Wikipedia). Cardiolipin biosynthesis occurs mainly in the mitochondria, but there also exists an alternative synthesis route for CDP-diacylglycerol that takes place in the endoplasmic reticulum. This second route may supplement this pathway. All membrane-localized enzymes are coloured dark green in the image. First, dihydroxyacetone phosphate (or glycerone phosphate) from glycolysis is used by the cytosolic enzyme glycerol-3-phosphate dehydrogenase [NAD(+)] to synthesize sn-glycerol 3-phosphate. Second, the mitochondrial outer membrane enzyme glycerol-3-phosphate acyltransferase esterifies an acyl-group to the sn-1 position of sn-glycerol 3-phosphate to form 1-acyl-sn-glycerol 3-phosphate (lysophosphatidic acid or LPA). Third, the enzyme 1-acyl-sn-glycerol-3-phosphate acyltransferase converts LPA into phosphatidic acid (PA or 1,2-diacyl-sn-glycerol 3-phosphate) by esterifying an acyl-group to the sn-2 position of the glycerol backbone. PA is then transferred to the inner mitochondrial membrane to continue cardiolipin synthesis. Fourth, magnesium-dependent phosphatidate cytidylyltransferase catalyzes the conversion of PA into CDP-diacylglycerol. Fifth, CDP-diacylglycerol--glycerol-3-phosphate 3-phosphatidyltransferase synthesizes phosphatidylglycerophosphate (PGP). Sixth, phosphatidylglycerophosphatase and protein-tyrosine phosphatase dephosphorylates PGP to form phosphatidylglycerol (PG). Last, cardiolipin synthase catalyzes the synthesis of cardiolipin by transferring a phosphatidyl group from a second CDP-diacylglycerol to PG. It requires a divalent metal cation cofactor.

References:
PMID 15057822, PMID 22673903, PMID 15489334, PMID 15632090